One subsystem of cerevisiaeMod1 (notblank/Sacaromises-B-and-C), a genome-scale metabolic model of Saccharomyces cerevisiae S288C: 39 reactions and 28 genes.
The model file names no subsystems; reactions are grouped by the subsystem or pathway that their identifiers have in BiGG, VMH, KEGG or MetaCyc, so a group may be only a fragment of its pathway.

- S-Adenosyl-L-methionine + H+ -> S-Adenosylmethioninamine + CO2 in the cytosol. Adenosylmethionine decarboxylase (EC 4.1.1.50), encoded by SPE2 [YOL052C].
- S-Adenosylmethioninamine + Putrescine -> 5-Methylthioadenosine + H+ + Spermidine in the cytosol. Spermidine synthase (EC 2.5.1.16), encoded by SPE3 [YPR069C].
- 5-Methylthioadenosine + Phosphate -> 5-Methylthio-5-deoxy-D-ribose 1-phosphate + Adenine in the cytosol. 5  methylthioadenosine phosphorylase (EC 2.4.2.28), encoded by MEU1 [YLR017W].
- 5-Methylthio-5-deoxy-D-ribose 1-phosphate <-> 5-Methylthio-5-deoxy-D-ribulose 1-phosphate in the cytosol. 5-methylthioribose-1-phosphate isomerase (EC 5.3.1.23), no gene assigned.
- 5-Methylthio-5-deoxy-D-ribulose 1-phosphate -> 2,3-diketo-5-methylthio-1-phosphopentane + H2O in the cytosol. 5-Methylthio-5-deoxy-D-ribulose 1-phosphate dehydratase (EC 4.2.1.109), no gene assigned.
- 2,3-diketo-5-methylthio-1-phosphopentane + 3 H2O -> 2-keto-4-methylthiobutyrate + Formate + 6 H+ + Phosphate in the cytosol. 2 3 diketo 5 methylthio 1 phosphopentane degradation reaction, encoded by ADI1 [YMR009W] and UTR4 [YEL038W].
- 2-keto-4-methylthiobutyrate + L-Glutamate -> 2-Oxoglutarate + L-Methionine in the cytosol. 2-keto-4-methylthiobutyrate transamination (EC 2.6.1.5, 2.6.1.57), no gene assigned.
- 4-Aminobutanoate + 2-Oxoglutarate -> L-Glutamate + Succinic semialdehyde in the cytosol. 4-aminobutyrate transaminase (EC 2.6.1.19), encoded by UGA1 [YGR019W].
- ATP + L-Glutamate -> ADP + L-Glutamate 5-phosphate in the cytosol. Glutamate 5-kinase (EC 2.7.2.11), encoded by PRO1 [YDR300C].
- L-Glutamate 5-phosphate + H+ + Nicotinamide adenine dinucleotide phosphate - reduced -> L-Glutamate 5-semialdehyde + Nicotinamide adenine dinucleotide phosphate + Phosphate in the cytosol. Glutamate-5-semialdehyde dehydrogenase (EC 1.2.1.41), encoded by PRO2 [YOR323C].
- L-Glutamate 5-semialdehyde <-> 1-Pyrroline-5-carboxylate + H2O + H+ in the cytosol. L-glutamate 5-semialdehyde dehydratase (spontaneous), no gene assigned.
- 1-Pyrroline-5-carboxylate + 2 H+ + Nicotinamide adenine dinucleotide phosphate - reduced -> Nicotinamide adenine dinucleotide phosphate + L-Proline in the cytosol. Pyrroline-5-carboxylate reductase (EC 1.5.1.2), encoded by PRO3 [YER023W].
- L-Glutamate 5-phosphate + H+ + Nicotinamide adenine dinucleotide - reduced -> L-Glutamate 5-semialdehyde + Nicotinamide adenine dinucleotide + Phosphate in the cytosol. Glutamate 5 semialdehyde dehydrogenase (EC 1.2.1.41), encoded by PRO2 [YOR323C].
- H2O + Nicotinamide adenine dinucleotide phosphate + Succinic semialdehyde -> 2 H+ + Nicotinamide adenine dinucleotide phosphate - reduced + Succinate in the cytosol. Succinate-semialdehyde dehydrogenase (NADP) (EC 1.2.1.16, 1.2.1.79), encoded by UGA2 [YBR006W].
- 2-Oxoglutarate + L erythro 4 Hydroxyglutamate -> 4 Hydroxy 2 oxoglutarate + L-Glutamate in the cytosol. L erythro 4 Hydroxyglutamate2 oxoglutarate aminotransferase (EC 2.6.1.23), encoded by AAT2 [YLR027C].
- 2-Oxoglutarate + Ornithine -> L-Glutamate 5-semialdehyde + L-Glutamate in the cytosol. Ornithine transaminase (EC 2.6.1.13), encoded by CAR2 [YLR438W].
- H2O [cytosol] + Ubiquinone 6 [mitochondria] + Spermidine [cytosol] -> 1 3 Diaminopropane [cytosol] + 4-Aminobutanal [cytosol] + Ubiquinol 6 [mitochondria]. Deoxyhypusine synthase  cytosolicmitochondrial, encoded by DYS1 [YHR068W].
- Acetyl-CoA + Spermidine -> N1-Acetylspermidine + Coenzyme A + H+ in the cytosol. Spermidine acetyltransferase (EC 2.3.1.57), no gene assigned.
- 4 Guanidinobutanamide + H2O -> 4 Guanidinobutanoate + Ammonium in the cytosol. Amidase (EC 3.5.1.4), encoded by HER2 [YMR293C] or AMD2 [YDR242W].
- N Acetylputrescine + H2O + O2 -> Hydrogen peroxide + N4 Acetylaminobutanal + Ammonium in the cytosol. N acetylputrescine oxygen oxireductase  deaminating (EC 1.4.3.4), no gene assigned.
- H2O + N4 Acetylaminobutanal + Nicotinamide adenine dinucleotide -> 4 Acetamidobutanoate + 2 H+ + Nicotinamide adenine dinucleotide - reduced in the cytosol. N4 AcetylaminobutanalNAD oxidoreductase (EC 1.2.1.3), no gene assigned.
- 2 ATP + L-Glutamine + H2O + Bicarbonate -> 2 ADP + Carbamoyl phosphate + L-Glutamate + 2 H+ + Phosphate in the cytosol. Carbamoyl-phosphate synthase (glutamine-hydrolysing) (EC 6.3.5.5), encoded by (CPA2 [YJR109C] and CPA1 [YOR303W]) or URA2 [YJL130C].
- Carbamoyl phosphate + Ornithine -> L-Citrulline + H+ + Phosphate in the cytosol. Ornithine carbamoyltransferase (EC 2.1.3.3), encoded by ARG3 [YJL088W].
- L-Aspartate + ATP + L-Citrulline <-> AMP + N(omega)-(L-Arginino)succinate + H+ + Diphosphate in the cytosol. Argininosuccinate synthase (EC 6.3.4.5), encoded by ARG1 [YOL058W].
- N(omega)-(L-Arginino)succinate <-> L-Arginine + Fumarate in the cytosol. Argininosuccinate lyase (EC 4.3.2.1), encoded by ARG4 [YHR018C].
- 2-Oxoglutarate + L erythro 4 Hydroxyglutamate -> 4 Hydroxy 2 oxoglutarate + L-Glutamate in the peroxisome/glyoxysome. L erythro 4 Hydroxyglutamate2 oxoglutarate aminotransferase  peroxisomal (EC 2.6.1.23), encoded by AAT2 [YLR027C].
- L 1 Pyrroline 3 hydroxy 5 carboxylate + 2 H+ + Nicotinamide adenine dinucleotide - reduced -> Trans 4 Hydroxy L proline + Nicotinamide adenine dinucleotide in the cytosol. L hydroxyproline reductase  NAD (EC 1.5.1.12, 1.5.1.2), encoded by PRO3 [YER023W].
- L 1 Pyrroline 3 hydroxy 5 carboxylate + 2 H+ + Nicotinamide adenine dinucleotide phosphate - reduced -> Trans 4 Hydroxy L proline + Nicotinamide adenine dinucleotide phosphate in the cytosol. L hydroxyproline reductase  NADP (EC 1.5.1.12, 1.5.1.2), encoded by PRO3 [YER023W].
- Trans 4 Hydroxy L proline + Nicotinamide adenine dinucleotide -> L 1 Pyrroline 3 hydroxy 5 carboxylate + 2 H+ + Nicotinamide adenine dinucleotide - reduced in the mitochondria. L hydroxyproline dehydrogenase  NAD   mitochondrial (EC 1.5.1.12, 1.5.1.2), encoded by PUT2 [YHR037W].
- L 1 Pyrroline 3 hydroxy 5 carboxylate + 2 H2O + Nicotinamide adenine dinucleotide -> L erythro 4 Hydroxyglutamate + H+ + Nicotinamide adenine dinucleotide - reduced in the mitochondria. L 1 pyrroline 3 hydroxy 5 carboxylate dehydrogenase (EC 1.2.1.88, 1.5.1, 1.5.1.12), encoded by PUT2 [YHR037W].
- L 4 Hydroxyglutamate semialdehyde + H2O + Nicotinamide adenine dinucleotide <-> L erythro 4 Hydroxyglutamate + 2 H+ + Nicotinamide adenine dinucleotide - reduced in the mitochondria. L 4 hydroxyglutamate semialdehyde dehydrogenase  mitochondrial (EC 1.2.1, 1.2.1.88), encoded by PUT2 [YHR037W].
- 2-Oxoglutarate + L erythro 4 Hydroxyglutamate -> 4 Hydroxy 2 oxoglutarate + L-Glutamate in the mitochondria. L erythro 4 Hydroxyglutamate2 oxoglutarate aminotransferase  mitochondrial (EC 2.6.1.23), encoded by AAT1 [YKL106W].
- N-Acetyl-L-glutamate 5-semialdehyde + L-Glutamate -> N2-Acetyl-L-ornithine + 2-Oxoglutarate in the mitochondria. Acteylornithine transaminase  irreversible  mitochondrial (EC 2.6.1.11), encoded by ARG8 [YOL140W].
- N2-Acetyl-L-ornithine + L-Glutamate -> N-Acetyl-L-glutamate + Ornithine in the mitochondria. Ornithine transacetylase  irreversible  mitochondrial (EC 2.3.1.35), encoded by ARG7 [YMR062C].
- N-Acetyl-L-glutamate + ATP -> N-Acetyl-L-glutamyl 5-phosphate + ADP in the mitochondria. Acetylglutamate kinase  mitochondrial (EC 2.7.2.8), encoded by ARG56 [YER069W].
- L 1 Pyrroline 3 hydroxy 5 carboxylate + H2O + H+ <-> L 4 Hydroxyglutamate semialdehyde in the mitochondria. L 1 Pyrroline 3 hydroxy 5 carboxylate spontaneous conversion to L 4 Hydroxyglutamate semialdehyde  mitochondrial, no gene assigned.
- Trans 4 Hydroxy L proline + Nicotinamide adenine dinucleotide phosphate -> L 1 Pyrroline 3 hydroxy 5 carboxylate + 2 H+ + Nicotinamide adenine dinucleotide phosphate - reduced in the mitochondria. L hydroxyproline dehydrogenase  NADP   mitochondrial (EC 1.5.1.12, 1.5.1.2), encoded by PUT2 [YHR037W].
- H+ + Ornithine -> CO2 + Putrescine in the cytosol. Ornithine Decarboxylase (EC 4.1.1.17), encoded by SPE1 [YKL184W].
- Nicotinamide adenine dinucleotide + L-Proline -> 1-Pyrroline-5-carboxylate + 2 H+ + Nicotinamide adenine dinucleotide - reduced in the mitochondria. Proline oxidase  NAD   mitochondrial (EC 1.5.1.2, 1.5.99.8), encoded by PUT1 [YLR142W].

Subsystem: Arginine and proline metabolism